Cardiolipin Biosynthesis CL(20:4(5Z,8Z,11Z,14Z)/20:2(11Z,14Z)/22:5(7Z,10Z,13Z,16Z,19Z)/16:0) (SMP0713304)

Organism: Rattus norvegicus
Category: Metabolite Pathway / Metabolic

Summary:
Cardiolipin (CL) is an important component of the inner mitochondrial membrane where it constitutes about 20% of the total lipid composition. It is essential for the optimal function of numerous enzymes that are involved in mitochondrial energy metabolism (Wikipedia). Cardiolipin biosynthesis occurs mainly in the mitochondria, but there also exists an alternative synthesis route for CDP-diacylglycerol that takes place in the endoplasmic reticulum. This second route may supplement this pathway. All membrane-localized enzymes are coloured dark green in the image. First, dihydroxyacetone phosphate (or glycerone phosphate) from glycolysis is used by the cytosolic enzyme glycerol-3-phosphate dehydrogenase [NAD(+)] to synthesize sn-glycerol 3-phosphate. Second, the mitochondrial outer membrane enzyme glycerol-3-phosphate acyltransferase esterifies an acyl-group to the sn-1 position of sn-glycerol 3-phosphate to form 1-acyl-sn-glycerol 3-phosphate (lysophosphatidic acid or LPA). Third, the enzyme 1-acyl-sn-glycerol-3-phosphate acyltransferase converts LPA into phosphatidic acid (PA or 1,2-diacyl-sn-glycerol 3-phosphate) by esterifying an acyl-group to the sn-2 position of the glycerol backbone. PA is then transferred to the inner mitochondrial membrane to continue cardiolipin synthesis. Fourth, magnesium-dependent phosphatidate cytidylyltransferase catalyzes the conversion of PA into CDP-diacylglycerol. Fifth, CDP-diacylglycerol--glycerol-3-phosphate 3-phosphatidyltransferase synthesizes phosphatidylglycerophosphate (PGP). Sixth, phosphatidylglycerophosphatase and protein-tyrosine phosphatase dephosphorylates PGP to form phosphatidylglycerol (PG). Last, cardiolipin synthase catalyzes the synthesis of cardiolipin by transferring a phosphatidyl group from a second CDP-diacylglycerol to PG. It requires a divalent metal cation cofactor.

References:
PMID 15057822, PMID 22673903, PMID 15489334, PMID 15632090